Cardiolipin Biosynthesis CL(16:0/22:5(4Z,7Z,10Z,13Z,16Z)/16:0/22:5(7Z,10Z,13Z,16Z,19Z)) (SMP0027347, PW028224)

Organism: Homo sapiens
Category: Metabolite Pathway / Metabolic

Description:
Cardiolipin (CL) is an important component of the inner mitochondrial membrane where it constitutes about 20% of the total lipid composition. It is essential for the optimal function of numerous enzymes that are involved in mitochondrial energy metabolism. (Wikipedia) Cardiolipin biosynthesis occurs mainly in the mitochondria, but there also exists an alternative synthesis route for CDP-diacylglycerol that takes place in the endoplasmic reticulum. This second route may supplement this pathway. All membrane-localized enzymes are coloured dark green in the image. First, dihydroxyacetone phosphate (or glycerone phosphate) from glycolysis is used by the cytosolic enzyme glycerol-3-phosphate dehydrogenase [NAD(+)] to synthesize sn-glycerol 3-phosphate. Second, the mitochondrial outer membrane enzyme glycerol-3-phosphate acyltransferase esterifies an acyl-group to the sn-1 position of sn-glycerol 3-phosphate to form 1-acyl-sn-glycerol 3-phosphate (lysophosphatidic acid or LPA). Third, the enzyme 1-acyl-sn-glycerol-3-phosphate acyltransferase converts LPA into phosphatidic acid (PA or 1,2-diacyl-sn-glycerol 3-phosphate) by esterifying an acyl-group to the sn-2 position of the glycerol backbone. PA is then transferred to the inner mitochondrial membrane to continue cardiolipin synthesis. Fourth, magnesium-dependent phosphatidate cytidylyltransferase catalyzes the conversion of PA into CDP-diacylglycerol. Fifth, CDP-diacylglycerol--glycerol-3-phosphate 3-phosphatidyltransferase synthesizes phosphatidylglycerophosphate (PGP). Sixth, phosphatidylglycerophosphatase and protein-tyrosine phosphatase dephosphorylates PGP to form phosphatidylglycerol (PG). Last, cardiolipin synthase catalyzes the synthesis of cardiolipin by transferring a phosphatidyl group from a second CDP-diacylglycerol to PG. It requires a divalent metal cation cofactor.

Reactions and transport:
1. NADH + Dihydroxyacetone phosphate + Hydrogen Ion => NAD + Glycerol 3-phosphate; catalysed by Glycerol-3-phosphate dehydrogenase [NAD(+)], cytoplasmic (GPD1)
2. Palmityl-CoA + Glycerol 3-phosphate => Coenzyme A + LPA(16:0/0:0); catalysed by Glycerol-3-phosphate acyltransferase 1, mitochondrial (GPAM)
3. Osbondoyl-CoA + LPA(16:0/0:0) => Coenzyme A + PA(16:0/22:5(4Z,7Z,10Z,13Z,16Z)); catalysed by 1-acyl-sn-glycerol-3-phosphate acyltransferase epsilon (AGPAT5)
4. PA(16:0/22:5(4Z,7Z,10Z,13Z,16Z)) + Cytidine triphosphate => CDP-DG(16:0/22:5(4Z,7Z,10Z,13Z,16Z)) + Pyrophosphate; catalysed by Phosphatidate cytidylyltransferase 2 (CDS2); EC 2.7.7.41
5. CDP-DG(16:0/22:5(4Z,7Z,10Z,13Z,16Z)) + Glycerol 3-phosphate => Cytidine monophosphate + PGP(16:0/22:5(4Z,7Z,10Z,13Z,16Z)); catalysed by CDP-diacylglycerol--glycerol-3-phosphate 3-phosphatidyltransferase, mitochondrial (PGS1); EC 2.7.8.5
6. Water + PGP(16:0/22:5(4Z,7Z,10Z,13Z,16Z)) => PG(16:0/22:5(4Z,7Z,10Z,13Z,16Z)) + Phosphate; catalysed by Phosphatidylglycerophosphatase and protein-tyrosine phosphatase 1 (PTPMT1)
7. CDP-DG(16:0/22:5(7Z,10Z,13Z,16Z,19Z)) + PG(16:0/22:5(4Z,7Z,10Z,13Z,16Z)) => Cytidine monophosphate + CL(16:0/22:5(4Z,7Z,10Z,13Z,16Z)/16:0/22:5(7Z,10Z,13Z,16Z,19Z)); catalysed by Cardiolipin synthase (CRLS1)

Linked pathways:
Glycolysis via Dihydroxyacetone phosphate

Proteins:
Phosphatidate cytidylyltransferase 2 (CDS2, O95674); Cardiolipin synthase (CRLS1, Q9UJA2); CDP-diacylglycerol--glycerol-3-phosphate 3-phosphatidyltransferase, mitochondrial (PGS1, Q32NB8); Glycerol-3-phosphate acyltransferase 1, mitochondrial (GPAM, Q9HCL2); Glycerol-3-phosphate dehydrogenase [NAD(+)], cytoplasmic (GPD1, P21695); Phosphatidylglycerophosphatase and protein-tyrosine phosphatase 1 (PTPMT1, Q8WUK0); 1-acyl-sn-glycerol-3-phosphate acyltransferase epsilon (AGPAT5, Q9NUQ2)

Metabolites:
CDP-DG(16:0/22:5(4Z,7Z,10Z,13Z,16Z)); CDP-DG(16:0/22:5(7Z,10Z,13Z,16Z,19Z)); CL(16:0/22:5(4Z,7Z,10Z,13Z,16Z)/16:0/22:5(7Z,10Z,13Z,16Z,19Z)); Coenzyme A; Cytidine monophosphate; Cytidine triphosphate; Dihydroxyacetone phosphate; Glycerol 3-phosphate; Hydrogen Ion; LPA(16:0/0:0); NAD; NADH; Osbondoyl-CoA; PA(16:0/22:5(4Z,7Z,10Z,13Z,16Z)); PG(16:0/22:5(4Z,7Z,10Z,13Z,16Z)); PGP(16:0/22:5(4Z,7Z,10Z,13Z,16Z)); Palmityl-CoA; Phosphate; Pyrophosphate; Water

References:
PMID 16678169, PMID 21173190, PMID 22409430, PMID 18238778, PMID 16460752, PMID 24549054, PMID 7772607, PMID 14702039, PMID 17974005